A KEGG organism pathway
Organism: Mycobacterium tuberculosis Haarlem/NITR202 (Prokaryotes > Bacteria > Actinomycetota > Mycobacterium)
Projected from a reference pathway through KEGG orthologs, so not all of it need apply to this organism.

Reaction sequence 1 (genes listed for only part of it)
1) IMP => Xanthosine 5'-phosphate. IMP + NAD+ + H2O <=> Xanthosine 5'-phosphate + NADH + H+ (R01130, EC 1.1.1.205). Catalysed by IMP dehydrogenase: I917_23970.
2) Xanthosine 5'-phosphate => GMP. ATP + Xanthosine 5'-phosphate + Ammonia <=> AMP + Diphosphate + GMP (R01230, EC 6.3.5.2). Catalysed by GMP synthase (glutamine-hydrolysing): guaA (I917_23865). Alternatively: ATP + Xanthosine 5'-phosphate + L-Glutamine + H2O <=> AMP + Diphosphate + GMP + L-Glutamate (R01231, EC 6.3.5.2). Catalysed by GMP synthase (glutamine-hydrolysing): guaA.
3) GMP <=> GDP. ATP + GMP <=> ADP + GDP (R00332, EC 2.7.4.8). Catalysed by guanylate kinase: gmk (I917_09860).
4) GDP <=> GTP. Reaction R00330. No gene is listed for this step.

Reaction sequence 2 (genes listed for only part of it)
1) ADP => dADP. dADP + Thioredoxin disulfide + H2O <=> Thioredoxin + ADP (R02017, EC 1.17.4.1). Catalysed by ribonucleoside-diphosphate reductase alpha chain: I917_21420, I917_21425; ribonucleoside-diphosphate reductase beta chain: I917_01685, nrdF1 (I917_13975), nrdF2 (I917_21390).
2) dADP <=> dATP. Reaction R01137. No gene is listed for this step.
3) New starting compound: GDP => dGDP. dGDP + Thioredoxin disulfide + H2O <=> GDP + Thioredoxin (R02019, EC 1.17.4.1). Catalysed by ribonucleoside-diphosphate reductase alpha chain: I917_21420, I917_21425; ribonucleoside-diphosphate reductase beta chain: I917_01685, nrdF1, nrdF2.
4) dGDP <=> dGTP. Reaction R01857. No gene is listed for this step.
5) New starting compound: CDP => dCDP. dCDP + Thioredoxin disulfide + H2O <=> Thioredoxin + CDP (R02024, EC 1.17.4.1). Catalysed by ribonucleoside-diphosphate reductase alpha chain: I917_21420, I917_21425; ribonucleoside-diphosphate reductase beta chain: I917_01685, nrdF1, nrdF2.
6) dCDP <=> dCTP. Reaction R02326. No gene is listed for this step.
7) New starting compound: UDP <=> dUDP. dUDP + Thioredoxin disulfide + H2O <=> Thioredoxin + UDP (R02018, EC 1.17.4.1). Catalysed by ribonucleoside-diphosphate reductase alpha chain: I917_21420, I917_21425; ribonucleoside-diphosphate reductase beta chain: I917_01685, nrdF1, nrdF2.
8) dUDP <=> dUTP. Reaction R02331. No gene is listed for this step.

Reaction sequence 3 (genes listed for only part of it)
1) UDP <=> dUDP. Reaction R02018 (I917_21420, I917_21425, I917_01685, nrdF1, nrdF2), as in step 7 of reaction sequence 2.
2) dUDP <=> dUTP. Reaction R02331. No gene is listed for this step.
3) dUTP => dUMP. dUTP + H2O <=> dUMP + Diphosphate (R02100, EC 3.6.1.23). Catalysed by dUTP diphosphatase: dut (I917_18945).
4) dUMP => dTMP. dUMP + 5,10-Methylenetetrahydrofolate <=> Dihydrofolate + dTMP (R02101, EC 2.1.1.45). Catalysed by thymidylate synthase: thyA (I917_19370). Alternatively: 5,10-Methylenetetrahydrofolate + dUMP + NADPH + H+ <=> Tetrahydrofolate + dTMP + NADP+ (R06613, EC 2.1.1.148). Catalysed by thymidylate synthase (FAD): thyX (I917_19310).
5) dTMP => dTDP. Reaction R02094. No gene is listed for this step.
6) dTDP <=> dTTP. Reaction R02093. No gene is listed for this step.

Reaction sequence 4 (genes listed for only part of it)
1) IMP => N6-(1,2-Dicarboxyethyl)-AMP. GTP + IMP + L-Aspartate <=> GDP + Orthophosphate + N6-(1,2-Dicarboxyethyl)-AMP (R01135, EC 6.3.4.4). Catalysed by adenylosuccinate synthase: I917_02545.
2) N6-(1,2-Dicarboxyethyl)-AMP => AMP. Reaction R01083. No gene is listed for this step.
3) AMP <=> ADP. ATP + AMP <=> 2 ADP (R00127, EC 2.7.4.3). Catalysed by adenylate kinase: adk (I917_05190).
4) ADP <=> ATP. Reaction R00331. No gene is listed for this step.

Further reactions
* Adenosine => Inosine. Adenosine + H2O <=> Inosine + Ammonia (R01560, EC 3.5.4.4). Catalysed by purine-nucleoside/S-methyl-5'-thioadenosine phosphorylase / adenosine deaminase: I917_15095.
* Inosine <=> Hypoxanthine. Inosine + Orthophosphate <=> Hypoxanthine + alpha-D-Ribose 1-phosphate (R01863, EC 2.4.2.1). Catalysed by purine-nucleoside phosphorylase: I917_23260; purine-nucleoside/S-methyl-5'-thioadenosine phosphorylase / adenosine deaminase: I917_15095.
* Guanosine <=> Guanine. Guanosine + Orthophosphate <=> Guanine + alpha-D-Ribose 1-phosphate (R02147, EC 2.4.2.1). Catalysed by purine-nucleoside phosphorylase: I917_23260; purine-nucleoside/S-methyl-5'-thioadenosine phosphorylase / adenosine deaminase: I917_15095.
* Adenine <=> AMP. AMP + Diphosphate <=> Adenine + 5-Phospho-alpha-D-ribose 1-diphosphate (R00190, EC 2.4.2.7). Catalysed by adenine phosphoribosyltransferase: I917_18235.
* Hypoxanthine => IMP. IMP + Diphosphate <=> Hypoxanthine + 5-Phospho-alpha-D-ribose 1-diphosphate (R01132, EC 2.4.2.8). Catalysed by hypoxanthine phosphoribosyltransferase: I917_25390.
* GMP => IMP. IMP + Ammonia + NADP+ <=> GMP + NADPH + H+ (R01134, EC 1.7.1.7). Catalysed by GMP reductase: I917_13095.
* dGTP => Deoxyguanosine. dGTP + H2O <=> Deoxyguanosine + Triphosphate (R01856, EC 3.1.5.1). Catalysed by dGTPase: I917_16465.
* Deoxyguanosine <=> Guanine. Deoxyguanosine + Orthophosphate <=> Guanine + 2-Deoxy-D-ribose 1-phosphate (R01969, EC 2.4.2.1). Catalysed by purine-nucleoside phosphorylase: I917_23260.
* Guanine => GMP. GMP + Diphosphate <=> Guanine + 5-Phospho-alpha-D-ribose 1-diphosphate (R01229, EC 2.4.2.8). Catalysed by hypoxanthine phosphoribosyltransferase: I917_25390.
* dGMP <=> dGDP. ATP + dGMP <=> ADP + dGDP (R02090, EC 2.7.4.8). Catalysed by guanylate kinase: gmk.
* Uracil => UMP. UMP + Diphosphate <=> Uracil + 5-Phospho-alpha-D-ribose 1-diphosphate (R00966, EC 2.4.2.9). Catalysed by uracil phosphoribosyltransferase: upp (I917_23270); pyrimidine operon attenuation protein / uracil phosphoribosyltransferase: I917_09770.
* CMP <=> CDP. ATP + CMP <=> ADP + CDP (R00512, EC 2.7.4.25). Catalysed by CMP/dCMP kinase: cmk (I917_12140).
* Cytidine => Uridine. Cytidine + H2O <=> Uridine + Ammonia (R01878, EC 3.5.4.5). Catalysed by cytidine deaminase: I917_23315.
* dCMP <=> dCDP. ATP + dCMP <=> ADP + dCDP (R01665, EC 2.7.4.25). Catalysed by CMP/dCMP kinase: cmk.
* Deoxycytidine => Deoxyuridine. Deoxycytidine + H2O <=> Deoxyuridine + Ammonia (R02485, EC 3.5.4.5). Catalysed by cytidine deaminase: I917_23315.
* dCTP => dUTP. dCTP + H2O <=> dUTP + Ammonia (R02325, EC 3.5.4.13). Catalysed by dCTP deaminase: dcd (I917_02305).
* Thymidine <=> Thymine. Thymidine + Orthophosphate <=> Thymine + 2-Deoxy-D-ribose 1-phosphate (R01570, EC 2.4.2.4). Catalysed by thymidine phosphorylase: deoA (I917_23310).
* dTTP => dTMP. dTTP + H2O <=> dTMP + Diphosphate (R11323, EC 3.6.1.9, 3.6.1.-). Catalysed by nucleoside triphosphate diphosphatase: I917_07245; nucleoside triphosphate pyrophosphatase: I917_23070.
* Inosine => Hypoxanthine. Inosine + H2O <=> Hypoxanthine + D-Ribose (R01770, EC 3.2.2.1). Catalysed by purine nucleosidase: I917_23845.
* Adenosine <=> AMP. ATP + Adenosine <=> ADP + AMP (R00185, EC 2.7.1.20). Catalysed by adenosine kinase: I917_15465.
* Adenosine => Adenine. Adenosine + H2O <=> Adenine + D-Ribose (R01245, EC 3.2.2.1). Catalysed by purine nucleosidase: I917_23845.
* Adenosine <=> Adenine. Adenosine + Orthophosphate <=> Adenine + alpha-D-Ribose 1-phosphate (R01561, EC 2.4.2.1). Catalysed by purine-nucleoside phosphorylase: I917_23260; purine-nucleoside/S-methyl-5'-thioadenosine phosphorylase / adenosine deaminase: I917_15095.
* Xanthine => Xanthosine 5'-phosphate. Xanthosine 5'-phosphate + Diphosphate <=> Xanthine + 5-Phospho-alpha-D-ribose 1-diphosphate (R02142, EC 2.4.2.8). Catalysed by hypoxanthine phosphoribosyltransferase: I917_25390.
* Xanthosine => Xanthine. Xanthosine + H2O <=> Xanthine + D-Ribose (R02143, EC 3.2.2.1). Catalysed by purine nucleosidase: I917_23845.
* Xanthosine <=> Xanthine. Xanthosine + Orthophosphate <=> Xanthine + alpha-D-Ribose 1-phosphate (R02297, EC 2.4.2.1). Catalysed by purine-nucleoside phosphorylase: I917_23260.
* ATP => AMP. ATP + H2O <=> AMP + Diphosphate (R00087, EC 3.6.1.9). Catalysed by nucleoside triphosphate diphosphatase: I917_07245.
* GTP => GMP. GTP + H2O <=> GMP + Diphosphate (R00426, EC 3.6.1.9). Catalysed by nucleoside triphosphate diphosphatase: I917_07245.
* UTP => UMP. UTP + H2O <=> UMP + Diphosphate (R00662, EC 3.6.1.9, 3.6.1.-). Catalysed by nucleoside triphosphate diphosphatase: I917_07245; nucleoside triphosphate pyrophosphatase: I917_23070.
* CTP => CMP. CTP + H2O <=> CMP + Diphosphate (R00515, EC 3.6.1.9, 3.6.1.-). Catalysed by nucleoside triphosphate diphosphatase: I917_07245; nucleoside triphosphate pyrophosphatase: I917_23070.
* Guanosine => Guanine. Guanosine + H2O <=> Guanine + D-Ribose (R01677, EC 3.2.2.1). Catalysed by purine nucleosidase: I917_23845.
* XTP => Xanthosine 5'-phosphate. XTP + H2O <=> Xanthosine 5'-phosphate + Diphosphate (R02720, EC 3.6.1.66). Catalysed by XTP/dITP diphosphohydrolase: I917_09520.
* dITP => 2'-Deoxyinosine 5'-phosphate. dITP + H2O <=> 2'-Deoxyinosine 5'-phosphate + Diphosphate (R03531, EC 3.6.1.66). Catalysed by XTP/dITP diphosphohydrolase: I917_09520.
* Deoxyinosine <=> Hypoxanthine. Deoxyinosine + Orthophosphate <=> Hypoxanthine + 2-Deoxy-D-ribose 1-phosphate (R02748, EC 2.4.2.1). Catalysed by purine-nucleoside phosphorylase: I917_23260.
* dAMP <=> dADP. ATP + dAMP <=> ADP + dADP (R01547, EC 2.7.4.3). Catalysed by adenylate kinase: adk.
* Deoxyadenosine <=> Adenine. Deoxyadenosine + Orthophosphate <=> Adenine + 2-Deoxy-D-ribose 1-phosphate (R02557, EC 2.4.2.1). Catalysed by purine-nucleoside phosphorylase: I917_23260.

Name of this pathway: Nucleotide metabolism - Mycobacterium tuberculosis Haarlem/NITR202
KEGG pathway mtuh01232
Class: Pathway map
